Reactions with no subsystem in Homo sapiens (part 16 of 108)
Subsystem of ecHuman-integrated (HanhanXioyoge/ECOMAP), a genome-scale metabolic model of Homo sapiens. It holds 26638 reactions and 2328 genes.

3464. (reversible), EC 2.4.1.17
   9,10-hydroxyoctadec-12(Z)-enoate + UDP-glucuronate => 10-hydroxy-octadec-(12Z)-enoate-9-beta-D-glucuronide + H+ + UDP  (cytosol)
   Genes: UGT2A1

3465. MAR02463_EXP_9, EC 2.4.1.17
   10-hydroxy-octadec-(12Z)-enoate-9-beta-D-glucuronide + H+ + UDP => 9,10-hydroxyoctadec-12(Z)-enoate + UDP-glucuronate  (cytosol)
   Genes: UGT2A1

3466. MAR02467_EXP_1, EC 2.4.1.17
   12,13-hydroxyoctadec-9(z)-enoate + UDP-glucuronate => 12-hydroxy-13-O-D-glucuronoside-octadec-(9Z)-enoate + H+ + UDP  (cytosol)
   Genes: UGT2B10

3467. (reversible), EC 2.4.1.17
   12-hydroxy-13-O-D-glucuronoside-octadec-(9Z)-enoate + H+ + UDP => 12,13-hydroxyoctadec-9(z)-enoate + UDP-glucuronate  (cytosol)
   Genes: UGT2B10

3468. (reversible), EC 3.3.2.9, 3.3.2.10
   12,13-hydroxyoctadec-9(z)-enoate => 12(13)-EpOME + H2O  (cytosol)
   Genes: EPHX2

3469. MAR02465_EXP_1, EC 3.3.2.9, 3.3.2.10
   12(13)-EpOME + H2O => 12,13-hydroxyoctadec-9(z)-enoate  (cytosol)
   Genes: EPHX2

3470. (reversible), EC 3.3.2.9, 3.3.2.10
   12,13-hydroxyoctadec-9(z)-enoate => 12(13)-EpOME + H2O  (cytosol)
   Genes: EPHX1

3471. MAR02465_EXP_2, EC 3.3.2.9, 3.3.2.10
   12(13)-EpOME + H2O => 12,13-hydroxyoctadec-9(z)-enoate  (cytosol)
   Genes: EPHX1

3472. MAR02467_EXP_10, EC 2.4.1.17
   12,13-hydroxyoctadec-9(z)-enoate + UDP-glucuronate => 12-hydroxy-13-O-D-glucuronoside-octadec-(9Z)-enoate + H+ + UDP  (cytosol)
   Genes: UGT2B15

3473. (reversible), EC 2.4.1.17
   12-hydroxy-13-O-D-glucuronoside-octadec-(9Z)-enoate + H+ + UDP => 12,13-hydroxyoctadec-9(z)-enoate + UDP-glucuronate  (cytosol)
   Genes: UGT2B15

3474. MAR02467_EXP_11, EC 2.4.1.17
   12,13-hydroxyoctadec-9(z)-enoate + UDP-glucuronate => 12-hydroxy-13-O-D-glucuronoside-octadec-(9Z)-enoate + H+ + UDP  (cytosol)
   Genes: UGT2B17

3475. (reversible), EC 2.4.1.17
   12-hydroxy-13-O-D-glucuronoside-octadec-(9Z)-enoate + H+ + UDP => 12,13-hydroxyoctadec-9(z)-enoate + UDP-glucuronate  (cytosol)
   Genes: UGT2B17

3476. MAR02467_EXP_12, EC 2.4.1.17
   12,13-hydroxyoctadec-9(z)-enoate + UDP-glucuronate => 12-hydroxy-13-O-D-glucuronoside-octadec-(9Z)-enoate + H+ + UDP  (cytosol)
   Genes: UGT2B11

3477. (reversible), EC 2.4.1.17
   12-hydroxy-13-O-D-glucuronoside-octadec-(9Z)-enoate + H+ + UDP => 12,13-hydroxyoctadec-9(z)-enoate + UDP-glucuronate  (cytosol)
   Genes: UGT2B11

3478. MAR02467_EXP_13, EC 2.4.1.17
   12,13-hydroxyoctadec-9(z)-enoate + UDP-glucuronate => 12-hydroxy-13-O-D-glucuronoside-octadec-(9Z)-enoate + H+ + UDP  (cytosol)
   Genes: UGT1A5

3479. (reversible), EC 2.4.1.17
   12-hydroxy-13-O-D-glucuronoside-octadec-(9Z)-enoate + H+ + UDP => 12,13-hydroxyoctadec-9(z)-enoate + UDP-glucuronate  (cytosol)
   Genes: UGT1A5

3480. MAR02467_EXP_14, EC 2.4.1.17
   12,13-hydroxyoctadec-9(z)-enoate + UDP-glucuronate => 12-hydroxy-13-O-D-glucuronoside-octadec-(9Z)-enoate + H+ + UDP  (cytosol)
   Genes: UGT1A9

3481. (reversible), EC 2.4.1.17
   12-hydroxy-13-O-D-glucuronoside-octadec-(9Z)-enoate + H+ + UDP => 12,13-hydroxyoctadec-9(z)-enoate + UDP-glucuronate  (cytosol)
   Genes: UGT1A9

3482. MAR02467_EXP_15, EC 2.4.1.17
   12,13-hydroxyoctadec-9(z)-enoate + UDP-glucuronate => 12-hydroxy-13-O-D-glucuronoside-octadec-(9Z)-enoate + H+ + UDP  (cytosol)
   Genes: UGT1A1

3483. (reversible), EC 2.4.1.17
   12-hydroxy-13-O-D-glucuronoside-octadec-(9Z)-enoate + H+ + UDP => 12,13-hydroxyoctadec-9(z)-enoate + UDP-glucuronate  (cytosol)
   Genes: UGT1A1

3484. MAR02467_EXP_16, EC 2.4.1.17
   12,13-hydroxyoctadec-9(z)-enoate + UDP-glucuronate => 12-hydroxy-13-O-D-glucuronoside-octadec-(9Z)-enoate + H+ + UDP  (cytosol)
   Genes: UGT1A8

3485. (reversible), EC 2.4.1.17
   12-hydroxy-13-O-D-glucuronoside-octadec-(9Z)-enoate + H+ + UDP => 12,13-hydroxyoctadec-9(z)-enoate + UDP-glucuronate  (cytosol)
   Genes: UGT1A8

3486. MAR02467_EXP_17, EC 2.4.1.17
   12,13-hydroxyoctadec-9(z)-enoate + UDP-glucuronate => 12-hydroxy-13-O-D-glucuronoside-octadec-(9Z)-enoate + H+ + UDP  (cytosol)
   Genes: UGT1A10

3487. (reversible), EC 2.4.1.17
   12-hydroxy-13-O-D-glucuronoside-octadec-(9Z)-enoate + H+ + UDP => 12,13-hydroxyoctadec-9(z)-enoate + UDP-glucuronate  (cytosol)
   Genes: UGT1A10

3488. MAR02467_EXP_18, EC 2.4.1.17
   12,13-hydroxyoctadec-9(z)-enoate + UDP-glucuronate => 12-hydroxy-13-O-D-glucuronoside-octadec-(9Z)-enoate + H+ + UDP  (cytosol)
   Genes: UGT1A3

3489. (reversible), EC 2.4.1.17
   12-hydroxy-13-O-D-glucuronoside-octadec-(9Z)-enoate + H+ + UDP => 12,13-hydroxyoctadec-9(z)-enoate + UDP-glucuronate  (cytosol)
   Genes: UGT1A3

3490. MAR02467_EXP_19, EC 2.4.1.17
   12,13-hydroxyoctadec-9(z)-enoate + UDP-glucuronate => 12-hydroxy-13-O-D-glucuronoside-octadec-(9Z)-enoate + H+ + UDP  (cytosol)
   Genes: UGT1A7

3491. (reversible), EC 2.4.1.17
   12-hydroxy-13-O-D-glucuronoside-octadec-(9Z)-enoate + H+ + UDP => 12,13-hydroxyoctadec-9(z)-enoate + UDP-glucuronate  (cytosol)
   Genes: UGT1A7

3492. MAR02467_EXP_2, EC 2.4.1.17
   12,13-hydroxyoctadec-9(z)-enoate + UDP-glucuronate => 12-hydroxy-13-O-D-glucuronoside-octadec-(9Z)-enoate + H+ + UDP  (cytosol)
   Genes: UGT2A3

3493. (reversible), EC 2.4.1.17
   12-hydroxy-13-O-D-glucuronoside-octadec-(9Z)-enoate + H+ + UDP => 12,13-hydroxyoctadec-9(z)-enoate + UDP-glucuronate  (cytosol)
   Genes: UGT2A3

3494. MAR02467_EXP_20, EC 2.4.1.17
   12,13-hydroxyoctadec-9(z)-enoate + UDP-glucuronate => 12-hydroxy-13-O-D-glucuronoside-octadec-(9Z)-enoate + H+ + UDP  (cytosol)
   Genes: UGT1A4

3495. (reversible), EC 2.4.1.17
   12-hydroxy-13-O-D-glucuronoside-octadec-(9Z)-enoate + H+ + UDP => 12,13-hydroxyoctadec-9(z)-enoate + UDP-glucuronate  (cytosol)
   Genes: UGT1A4

3496. MAR02467_EXP_3, EC 2.4.1.17
   12,13-hydroxyoctadec-9(z)-enoate + UDP-glucuronate => 12-hydroxy-13-O-D-glucuronoside-octadec-(9Z)-enoate + H+ + UDP  (cytosol)
   Genes: UGT2B28

3497. (reversible), EC 2.4.1.17
   12-hydroxy-13-O-D-glucuronoside-octadec-(9Z)-enoate + H+ + UDP => 12,13-hydroxyoctadec-9(z)-enoate + UDP-glucuronate  (cytosol)
   Genes: UGT2B28

3498. MAR02467_EXP_4, EC 2.4.1.17
   12,13-hydroxyoctadec-9(z)-enoate + UDP-glucuronate => 12-hydroxy-13-O-D-glucuronoside-octadec-(9Z)-enoate + H+ + UDP  (cytosol)
   Genes: UGT3A1

3499. (reversible), EC 2.4.1.17
   12-hydroxy-13-O-D-glucuronoside-octadec-(9Z)-enoate + H+ + UDP => 12,13-hydroxyoctadec-9(z)-enoate + UDP-glucuronate  (cytosol)
   Genes: UGT3A1

3500. MAR02467_EXP_5, EC 2.4.1.17
   12,13-hydroxyoctadec-9(z)-enoate + UDP-glucuronate => 12-hydroxy-13-O-D-glucuronoside-octadec-(9Z)-enoate + H+ + UDP  (cytosol)
   Genes: UGT2B4

3501. (reversible), EC 2.4.1.17
   12-hydroxy-13-O-D-glucuronoside-octadec-(9Z)-enoate + H+ + UDP => 12,13-hydroxyoctadec-9(z)-enoate + UDP-glucuronate  (cytosol)
   Genes: UGT2B4

3502. MAR02467_EXP_6, EC 2.4.1.17
   12,13-hydroxyoctadec-9(z)-enoate + UDP-glucuronate => 12-hydroxy-13-O-D-glucuronoside-octadec-(9Z)-enoate + H+ + UDP  (cytosol)
   Genes: UGT1A6

3503. (reversible), EC 2.4.1.17
   12-hydroxy-13-O-D-glucuronoside-octadec-(9Z)-enoate + H+ + UDP => 12,13-hydroxyoctadec-9(z)-enoate + UDP-glucuronate  (cytosol)
   Genes: UGT1A6

3504. MAR02467_EXP_7, EC 2.4.1.17
   12,13-hydroxyoctadec-9(z)-enoate + UDP-glucuronate => 12-hydroxy-13-O-D-glucuronoside-octadec-(9Z)-enoate + H+ + UDP  (cytosol)
   Genes: UGT3A2

3505. (reversible), EC 2.4.1.17
   12-hydroxy-13-O-D-glucuronoside-octadec-(9Z)-enoate + H+ + UDP => 12,13-hydroxyoctadec-9(z)-enoate + UDP-glucuronate  (cytosol)
   Genes: UGT3A2

3506. MAR02467_EXP_8, EC 2.4.1.17
   12,13-hydroxyoctadec-9(z)-enoate + UDP-glucuronate => 12-hydroxy-13-O-D-glucuronoside-octadec-(9Z)-enoate + H+ + UDP  (cytosol)
   Genes: UGT2B7

3507. (reversible), EC 2.4.1.17
   12-hydroxy-13-O-D-glucuronoside-octadec-(9Z)-enoate + H+ + UDP => 12,13-hydroxyoctadec-9(z)-enoate + UDP-glucuronate  (cytosol)
   Genes: UGT2B7

3508. MAR02467_EXP_9, EC 2.4.1.17
   12,13-hydroxyoctadec-9(z)-enoate + UDP-glucuronate => 12-hydroxy-13-O-D-glucuronoside-octadec-(9Z)-enoate + H+ + UDP  (cytosol)
   Genes: UGT2A1

3509. (reversible), EC 2.4.1.17
   12-hydroxy-13-O-D-glucuronoside-octadec-(9Z)-enoate + H+ + UDP => 12,13-hydroxyoctadec-9(z)-enoate + UDP-glucuronate  (cytosol)
   Genes: UGT2A1

3510. MAR02469_EXP_1, EC 2.4.1.17
   12,13-hydroxyoctadec-9(z)-enoate + UDP-glucuronate => 12-O-D-glucuronoside-13-hydroxyoctadec-(9Z)-enoate + H+ + UDP  (cytosol)
   Genes: UGT2B10

3511. (reversible), EC 2.4.1.17
   12-O-D-glucuronoside-13-hydroxyoctadec-(9Z)-enoate + H+ + UDP => 12,13-hydroxyoctadec-9(z)-enoate + UDP-glucuronate  (cytosol)
   Genes: UGT2B10

3512. MAR02469_EXP_10, EC 2.4.1.17
   12,13-hydroxyoctadec-9(z)-enoate + UDP-glucuronate => 12-O-D-glucuronoside-13-hydroxyoctadec-(9Z)-enoate + H+ + UDP  (cytosol)
   Genes: UGT2B15

3513. (reversible), EC 2.4.1.17
   12-O-D-glucuronoside-13-hydroxyoctadec-(9Z)-enoate + H+ + UDP => 12,13-hydroxyoctadec-9(z)-enoate + UDP-glucuronate  (cytosol)
   Genes: UGT2B15

3514. MAR02469_EXP_11, EC 2.4.1.17
   12,13-hydroxyoctadec-9(z)-enoate + UDP-glucuronate => 12-O-D-glucuronoside-13-hydroxyoctadec-(9Z)-enoate + H+ + UDP  (cytosol)
   Genes: UGT2B17

3515. (reversible), EC 2.4.1.17
   12-O-D-glucuronoside-13-hydroxyoctadec-(9Z)-enoate + H+ + UDP => 12,13-hydroxyoctadec-9(z)-enoate + UDP-glucuronate  (cytosol)
   Genes: UGT2B17

3516. MAR02469_EXP_12, EC 2.4.1.17
   12,13-hydroxyoctadec-9(z)-enoate + UDP-glucuronate => 12-O-D-glucuronoside-13-hydroxyoctadec-(9Z)-enoate + H+ + UDP  (cytosol)
   Genes: UGT2B11

3517. (reversible), EC 2.4.1.17
   12-O-D-glucuronoside-13-hydroxyoctadec-(9Z)-enoate + H+ + UDP => 12,13-hydroxyoctadec-9(z)-enoate + UDP-glucuronate  (cytosol)
   Genes: UGT2B11

3518. MAR02469_EXP_13, EC 2.4.1.17
   12,13-hydroxyoctadec-9(z)-enoate + UDP-glucuronate => 12-O-D-glucuronoside-13-hydroxyoctadec-(9Z)-enoate + H+ + UDP  (cytosol)
   Genes: UGT1A5

3519. (reversible), EC 2.4.1.17
   12-O-D-glucuronoside-13-hydroxyoctadec-(9Z)-enoate + H+ + UDP => 12,13-hydroxyoctadec-9(z)-enoate + UDP-glucuronate  (cytosol)
   Genes: UGT1A5

3520. MAR02469_EXP_14, EC 2.4.1.17
   12,13-hydroxyoctadec-9(z)-enoate + UDP-glucuronate => 12-O-D-glucuronoside-13-hydroxyoctadec-(9Z)-enoate + H+ + UDP  (cytosol)
   Genes: UGT1A9

3521. (reversible), EC 2.4.1.17
   12-O-D-glucuronoside-13-hydroxyoctadec-(9Z)-enoate + H+ + UDP => 12,13-hydroxyoctadec-9(z)-enoate + UDP-glucuronate  (cytosol)
   Genes: UGT1A9

3522. MAR02469_EXP_15, EC 2.4.1.17
   12,13-hydroxyoctadec-9(z)-enoate + UDP-glucuronate => 12-O-D-glucuronoside-13-hydroxyoctadec-(9Z)-enoate + H+ + UDP  (cytosol)
   Genes: UGT1A1

3523. (reversible), EC 2.4.1.17
   12-O-D-glucuronoside-13-hydroxyoctadec-(9Z)-enoate + H+ + UDP => 12,13-hydroxyoctadec-9(z)-enoate + UDP-glucuronate  (cytosol)
   Genes: UGT1A1

3524. MAR02469_EXP_16, EC 2.4.1.17
   12,13-hydroxyoctadec-9(z)-enoate + UDP-glucuronate => 12-O-D-glucuronoside-13-hydroxyoctadec-(9Z)-enoate + H+ + UDP  (cytosol)
   Genes: UGT1A8

3525. (reversible), EC 2.4.1.17
   12-O-D-glucuronoside-13-hydroxyoctadec-(9Z)-enoate + H+ + UDP => 12,13-hydroxyoctadec-9(z)-enoate + UDP-glucuronate  (cytosol)
   Genes: UGT1A8

3526. MAR02469_EXP_17, EC 2.4.1.17
   12,13-hydroxyoctadec-9(z)-enoate + UDP-glucuronate => 12-O-D-glucuronoside-13-hydroxyoctadec-(9Z)-enoate + H+ + UDP  (cytosol)
   Genes: UGT1A10

3527. (reversible), EC 2.4.1.17
   12-O-D-glucuronoside-13-hydroxyoctadec-(9Z)-enoate + H+ + UDP => 12,13-hydroxyoctadec-9(z)-enoate + UDP-glucuronate  (cytosol)
   Genes: UGT1A10

3528. MAR02469_EXP_18, EC 2.4.1.17
   12,13-hydroxyoctadec-9(z)-enoate + UDP-glucuronate => 12-O-D-glucuronoside-13-hydroxyoctadec-(9Z)-enoate + H+ + UDP  (cytosol)
   Genes: UGT1A3

3529. (reversible), EC 2.4.1.17
   12-O-D-glucuronoside-13-hydroxyoctadec-(9Z)-enoate + H+ + UDP => 12,13-hydroxyoctadec-9(z)-enoate + UDP-glucuronate  (cytosol)
   Genes: UGT1A3

3530. MAR02469_EXP_19, EC 2.4.1.17
   12,13-hydroxyoctadec-9(z)-enoate + UDP-glucuronate => 12-O-D-glucuronoside-13-hydroxyoctadec-(9Z)-enoate + H+ + UDP  (cytosol)
   Genes: UGT1A7

3531. (reversible), EC 2.4.1.17
   12-O-D-glucuronoside-13-hydroxyoctadec-(9Z)-enoate + H+ + UDP => 12,13-hydroxyoctadec-9(z)-enoate + UDP-glucuronate  (cytosol)
   Genes: UGT1A7

3532. MAR02469_EXP_2, EC 2.4.1.17
   12,13-hydroxyoctadec-9(z)-enoate + UDP-glucuronate => 12-O-D-glucuronoside-13-hydroxyoctadec-(9Z)-enoate + H+ + UDP  (cytosol)
   Genes: UGT2A3

3533. (reversible), EC 2.4.1.17
   12-O-D-glucuronoside-13-hydroxyoctadec-(9Z)-enoate + H+ + UDP => 12,13-hydroxyoctadec-9(z)-enoate + UDP-glucuronate  (cytosol)
   Genes: UGT2A3

3534. MAR02469_EXP_20, EC 2.4.1.17
   12,13-hydroxyoctadec-9(z)-enoate + UDP-glucuronate => 12-O-D-glucuronoside-13-hydroxyoctadec-(9Z)-enoate + H+ + UDP  (cytosol)
   Genes: UGT1A4

3535. (reversible), EC 2.4.1.17
   12-O-D-glucuronoside-13-hydroxyoctadec-(9Z)-enoate + H+ + UDP => 12,13-hydroxyoctadec-9(z)-enoate + UDP-glucuronate  (cytosol)
   Genes: UGT1A4

3536. MAR02469_EXP_3, EC 2.4.1.17
   12,13-hydroxyoctadec-9(z)-enoate + UDP-glucuronate => 12-O-D-glucuronoside-13-hydroxyoctadec-(9Z)-enoate + H+ + UDP  (cytosol)
   Genes: UGT2B28

3537. (reversible), EC 2.4.1.17
   12-O-D-glucuronoside-13-hydroxyoctadec-(9Z)-enoate + H+ + UDP => 12,13-hydroxyoctadec-9(z)-enoate + UDP-glucuronate  (cytosol)
   Genes: UGT2B28

3538. MAR02469_EXP_4, EC 2.4.1.17
   12,13-hydroxyoctadec-9(z)-enoate + UDP-glucuronate => 12-O-D-glucuronoside-13-hydroxyoctadec-(9Z)-enoate + H+ + UDP  (cytosol)
   Genes: UGT3A1

3539. (reversible), EC 2.4.1.17
   12-O-D-glucuronoside-13-hydroxyoctadec-(9Z)-enoate + H+ + UDP => 12,13-hydroxyoctadec-9(z)-enoate + UDP-glucuronate  (cytosol)
   Genes: UGT3A1

3540. MAR02469_EXP_5, EC 2.4.1.17
   12,13-hydroxyoctadec-9(z)-enoate + UDP-glucuronate => 12-O-D-glucuronoside-13-hydroxyoctadec-(9Z)-enoate + H+ + UDP  (cytosol)
   Genes: UGT2B4

3541. (reversible), EC 2.4.1.17
   12-O-D-glucuronoside-13-hydroxyoctadec-(9Z)-enoate + H+ + UDP => 12,13-hydroxyoctadec-9(z)-enoate + UDP-glucuronate  (cytosol)
   Genes: UGT2B4

3542. MAR02469_EXP_6, EC 2.4.1.17
   12,13-hydroxyoctadec-9(z)-enoate + UDP-glucuronate => 12-O-D-glucuronoside-13-hydroxyoctadec-(9Z)-enoate + H+ + UDP  (cytosol)
   Genes: UGT1A6

3543. (reversible), EC 2.4.1.17
   12-O-D-glucuronoside-13-hydroxyoctadec-(9Z)-enoate + H+ + UDP => 12,13-hydroxyoctadec-9(z)-enoate + UDP-glucuronate  (cytosol)
   Genes: UGT1A6

3544. MAR02469_EXP_7, EC 2.4.1.17
   12,13-hydroxyoctadec-9(z)-enoate + UDP-glucuronate => 12-O-D-glucuronoside-13-hydroxyoctadec-(9Z)-enoate + H+ + UDP  (cytosol)
   Genes: UGT3A2

3545. (reversible), EC 2.4.1.17
   12-O-D-glucuronoside-13-hydroxyoctadec-(9Z)-enoate + H+ + UDP => 12,13-hydroxyoctadec-9(z)-enoate + UDP-glucuronate  (cytosol)
   Genes: UGT3A2

3546. MAR02469_EXP_8, EC 2.4.1.17
   12,13-hydroxyoctadec-9(z)-enoate + UDP-glucuronate => 12-O-D-glucuronoside-13-hydroxyoctadec-(9Z)-enoate + H+ + UDP  (cytosol)
   Genes: UGT2B7

3547. (reversible), EC 2.4.1.17
   12-O-D-glucuronoside-13-hydroxyoctadec-(9Z)-enoate + H+ + UDP => 12,13-hydroxyoctadec-9(z)-enoate + UDP-glucuronate  (cytosol)
   Genes: UGT2B7

3548. MAR02469_EXP_9, EC 2.4.1.17
   12,13-hydroxyoctadec-9(z)-enoate + UDP-glucuronate => 12-O-D-glucuronoside-13-hydroxyoctadec-(9Z)-enoate + H+ + UDP  (cytosol)
   Genes: UGT2A1

3549. (reversible), EC 2.4.1.17
   12-O-D-glucuronoside-13-hydroxyoctadec-(9Z)-enoate + H+ + UDP => 12,13-hydroxyoctadec-9(z)-enoate + UDP-glucuronate  (cytosol)
   Genes: UGT2A1

3550. Glucuronosyltransferase, EC 2.4.1.17
   UDP-glucuronate + 3,5,3,5-Tetraiodothyroacetate => H+ + UDP + 3,5,3,5-Tetraiodothyroacetate-Beta-D-Glucuronoside  (cytosol)
   Genes: UGT1A1

3551. Glucuronosyltransferase, EC 2.4.1.17
   UDP-glucuronate + 3,3,5-Triiodothyroacetate => H+ + UDP + 3,3,5-Triiodothyroacetate-Beta-D-Glucuronoside  (cytosol)
   Genes: UGT1A1

3552. Glucuronosyltransferase, EC 2.4.1.17
   UDP-glucuronate + 3,5,3-Triiodothyroacetate => H+ + UDP + 3,5,3-Triiodothyroacetate-Beta-D-Glucuronoside  (cytosol)
   Genes: UGT1A1

3553. Glucuronosyltransferase, EC 2.4.1.17
   UDP-glucuronate + 3,5-Diiodothyroacetate => H+ + UDP + 3,5-Diiodothyroacetate-Beta-D-Glucuronoside  (cytosol)
   Genes: UGT1A1

3554. Glucuronosyltransferase, EC 2.4.1.17
   UDP-glucuronate + Rac-5,6-Epoxy-Retinoate => rac-5,6-epoxy-retinoyl-beta-D-glucuronide + UDP  (cytosol)
   Genes: UGT1A1

3555. Glucuronosyltransferase, EC 2.4.1.17
   UDP-glucuronate + 2-Hydroxyamino-3,8-Dimethylimidazo[4,5-F]Quinoxaline => H+ + UDP + 2-Hydroxyamino-Meiqx-N2-(Beta-1-Glucosiduronyl)-2-Hydroxyamino-3,8-Dimethylimidazo[4,5-F]Quinoxaline  (cytosol)
   Genes: UGT1A1

3556. MAR06490_EXP_1, EC 2.4.1.17
   gamma-carboxyethyl-hydroxychroman + UDP-glucuronate => gamma-CEHC-glucuronide + UDP  (cytosol)
   Genes: UGT2B10

3557. MAR00034
   3-carboxy-alpha-chromanol + gamma-CEHC-glucuronide => vitamin E derivatives  (cytosol)

3558. MAR06492_EXP_1, EC 3.2.1.31
   gamma-CEHC-glucuronide + H2O => gamma-carboxyethyl-hydroxychroman + glucuronate + H+  (cytosol)
   Genes: KL

3559. MAR06490_EXP_10, EC 2.4.1.17
   gamma-carboxyethyl-hydroxychroman + UDP-glucuronate => gamma-CEHC-glucuronide + UDP  (cytosol)
   Genes: UGT2B15

3560. MAR06492_EXP_2, EC 3.2.1.31
   gamma-CEHC-glucuronide + H2O => gamma-carboxyethyl-hydroxychroman + glucuronate + H+  (cytosol)
   Genes: GUSB

3561. MAR06490_EXP_11, EC 2.4.1.17
   gamma-carboxyethyl-hydroxychroman + UDP-glucuronate => gamma-CEHC-glucuronide + UDP  (cytosol)
   Genes: UGT2B17

3562. MAR06490_EXP_12, EC 2.4.1.17
   gamma-carboxyethyl-hydroxychroman + UDP-glucuronate => gamma-CEHC-glucuronide + UDP  (cytosol)
   Genes: UGT2B11

3563. MAR06490_EXP_13, EC 2.4.1.17
   gamma-carboxyethyl-hydroxychroman + UDP-glucuronate => gamma-CEHC-glucuronide + UDP  (cytosol)
   Genes: UGT1A5

3564. MAR06490_EXP_14, EC 2.4.1.17
   gamma-carboxyethyl-hydroxychroman + UDP-glucuronate => gamma-CEHC-glucuronide + UDP  (cytosol)
   Genes: UGT1A9

3565. MAR06490_EXP_15, EC 2.4.1.17
   gamma-carboxyethyl-hydroxychroman + UDP-glucuronate => gamma-CEHC-glucuronide + UDP  (cytosol)
   Genes: UGT1A1

3566. MAR06490_EXP_16, EC 2.4.1.17
   gamma-carboxyethyl-hydroxychroman + UDP-glucuronate => gamma-CEHC-glucuronide + UDP  (cytosol)
   Genes: UGT1A8

3567. MAR06490_EXP_17, EC 2.4.1.17
   gamma-carboxyethyl-hydroxychroman + UDP-glucuronate => gamma-CEHC-glucuronide + UDP  (cytosol)
   Genes: UGT1A10

3568. MAR06490_EXP_18, EC 2.4.1.17
   gamma-carboxyethyl-hydroxychroman + UDP-glucuronate => gamma-CEHC-glucuronide + UDP  (cytosol)
   Genes: UGT1A3

3569. MAR06490_EXP_19, EC 2.4.1.17
   gamma-carboxyethyl-hydroxychroman + UDP-glucuronate => gamma-CEHC-glucuronide + UDP  (cytosol)
   Genes: UGT1A7

3570. MAR06490_EXP_2, EC 2.4.1.17
   gamma-carboxyethyl-hydroxychroman + UDP-glucuronate => gamma-CEHC-glucuronide + UDP  (cytosol)
   Genes: UGT2A3

3571. MAR06490_EXP_20, EC 2.4.1.17
   gamma-carboxyethyl-hydroxychroman + UDP-glucuronate => gamma-CEHC-glucuronide + UDP  (cytosol)
   Genes: UGT1A4

3572. MAR06490_EXP_3, EC 2.4.1.17
   gamma-carboxyethyl-hydroxychroman + UDP-glucuronate => gamma-CEHC-glucuronide + UDP  (cytosol)
   Genes: UGT2B28

3573. MAR06490_EXP_4, EC 2.4.1.17
   gamma-carboxyethyl-hydroxychroman + UDP-glucuronate => gamma-CEHC-glucuronide + UDP  (cytosol)
   Genes: UGT3A1

3574. MAR06490_EXP_5, EC 2.4.1.17
   gamma-carboxyethyl-hydroxychroman + UDP-glucuronate => gamma-CEHC-glucuronide + UDP  (cytosol)
   Genes: UGT2B4

3575. MAR06490_EXP_6, EC 2.4.1.17
   gamma-carboxyethyl-hydroxychroman + UDP-glucuronate => gamma-CEHC-glucuronide + UDP  (cytosol)
   Genes: UGT1A6

3576. MAR06490_EXP_7, EC 2.4.1.17
   gamma-carboxyethyl-hydroxychroman + UDP-glucuronate => gamma-CEHC-glucuronide + UDP  (cytosol)
   Genes: UGT3A2

3577. MAR06490_EXP_8, EC 2.4.1.17
   gamma-carboxyethyl-hydroxychroman + UDP-glucuronate => gamma-CEHC-glucuronide + UDP  (cytosol)
   Genes: UGT2B7

3578. MAR06490_EXP_9, EC 2.4.1.17
   gamma-carboxyethyl-hydroxychroman + UDP-glucuronate => gamma-CEHC-glucuronide + UDP  (cytosol)
   Genes: UGT2A1

3579. (reversible), EC 3.2.1.31
   gamma-carboxyethyl-hydroxychroman + glucuronate + H+ => gamma-CEHC-glucuronide + H2O  (cytosol)
   Genes: KL

3580. (reversible), EC 3.2.1.31
   gamma-carboxyethyl-hydroxychroman + glucuronate + H+ => gamma-CEHC-glucuronide + H2O  (cytosol)
   Genes: GUSB

3581. L-gulonate:NADP+ 6-oxidoreductase, EC 1.1.1.2
   glucuronate + H+ + NADPH => L-gulonate + NADP+  (cytosol)
   Genes: AKR1A1

3582. L-gulonate:NADP+ 6-oxidoreductase (reversible), EC 1.1.1.2
   L-gulonate + NADP+ => glucuronate + H+ + NADPH  (cytosol)
   Genes: AKR1A1

3583. L-Gulonate:NAD+ 3-oxidoreductase (reversible)
   L-gulonate + NAD+ => 3-dehydro-L-gulonate + H+ + NADH  (cytosol)
   Genes: CRYL1

3584. L-Gulonate:NAD+ 3-oxidoreductase
   3-dehydro-L-gulonate + H+ + NADH => L-gulonate + NAD+  (cytosol)
   Genes: CRYL1

3585. 3-Dehydro-L-gulonate carboxy-lyase
   3-dehydro-L-gulonate + H+ => CO2 + L-xylulose  (cytosol)

3586. Xylitol:NADP+ 4-oxidoreductase (L-xylulose-forming), EC 1.1.1.10
   H+ + L-xylulose + NADPH => NADP+ + xylitol  (cytosol)
   Genes: DCXR

3587. xylitol:NAD oxidoreductase, EC 1.1.1.15
   NAD+ + xylitol => H+ + L-xylulose + NADH  (cytosol)
   Genes: PECR

3588. L-arabinitol:NAD+ 4-oxidoreductase (L-xylulose-forming)
   H+ + L-xylulose + NADH => L-arabitol + NAD+  (cytosol)

3589. L-arabinitol:NAD+ 4-oxidoreductase (L-xylulose-forming) (reversible)
   L-arabitol + NAD+ => H+ + L-xylulose + NADH  (cytosol)

3590. 3-Dehydro-L-gulonate carboxy-lyase (reversible)
   CO2 + L-xylulose => 3-dehydro-L-gulonate + H+  (cytosol)

3591. L-Arabinitol 4-Dehydrogenase (reversible), EC 3.1.1.4
   H+ + L-xylulose + NADH => NAD+ + D-Arabitol  (cytosol)

3592. L-Arabinitol 4-Dehydrogenase, EC 3.1.1.4
   NAD+ + D-Arabitol => H+ + L-xylulose + NADH  (cytosol)

3593. xylitol:NAD oxidoreductase, EC 1.1.1.15
   NAD+ + xylitol => H+ + L-xylulose + NADH  (cytosol)
   Genes: MECR

3594. xylitol:NADP+ oxidoreductase (reversible), EC 1.1.1.21
   NADP+ + xylitol => D-xylose + H+ + NADPH  (cytosol)
   Genes: AKR1B1

3595. xylitol:NADP+ oxidoreductase, EC 1.1.1.21
   D-xylose + H+ + NADPH => NADP+ + xylitol  (cytosol)
   Genes: AKR1B1

3596. xylitol:NADP+ oxidoreductase (reversible), EC 1.1.1.21
   NADP+ + xylitol => D-xylose + H+ + NADPH  (cytosol)
   Genes: AKR1B10

3597. xylitol:NADP+ oxidoreductase, EC 1.1.1.21
   D-xylose + H+ + NADPH => NADP+ + xylitol  (cytosol)
   Genes: AKR1B10

3598. xylitol:NAD+ 2-oxidoreductase (D-xylulose-forming), EC 1.1.1.9
   NAD+ + xylitol => D-xylulose + H+ + NADH  (cytosol)
   Genes: SORD

3599. ATP:D-xylulose 5-phosphotransferase (reversible), EC 2.7.1.17
   ATP + D-xylulose => ADP + D-xylulose-5-phosphate + H+  (cytosol)
   Genes: XYLB

3600. D-Fructose 6-phosphate:D-glyceraldehyde-3-phosphate glycolaldehyde transferase, EC 2.2.1.1
   D-xylulose-5-phosphate + erythrose-4-phosphate => fructose-6-phosphate + D-glyceraldehyde 3-phosphate  (cytosol)
   Genes: TKT

3601. D-mannose-6-phosphate aldose-ketose-isomerase, EC 5.3.1.8
   fructose-6-phosphate => mannose-6-phosphate  (cytosol)
   Genes: MPI

3602. D-mannose-6-phosphate aldose-ketose-isomerase (reversible), EC 5.3.1.8
   mannose-6-phosphate => fructose-6-phosphate  (cytosol)
   Genes: MPI

3603. D-Fructose 6-phosphate:D-glyceraldehyde-3-phosphate glycolaldehyde transferase (reversible), EC 2.2.1.1
   fructose-6-phosphate + D-glyceraldehyde 3-phosphate => D-xylulose-5-phosphate + erythrose-4-phosphate  (cytosol)
   Genes: TKTL1

3604. D-Ribulose-5-phosphate 3-epimerase, EC 5.1.3.1
   D-xylulose-5-phosphate => ribulose-5-phosphate  (cytosol)
   Genes: RPE

3605. D-ribose-5-phosphate aldose-ketose-isomerase (reversible), EC 5.3.1.6
   ribulose-5-phosphate => ribose-5-phosphate  (cytosol)
   Genes: RPIA

3606. ATP:D-ribose-5-phosphate diphosphotransferase, EC 2.7.6.1
   ATP + ribose-5-phosphate => AMP + H+ + PRPP  (cytosol)
   Genes: PRPS2

3607. Nicotinate-nucleotide:pyrophosphate phosphoribosyltransferase (carboxylating), EC 2.4.2.19
   2 H+ + PRPP + quinolinate => CO2 + nicotinate ribonucleotide + PPi  (cytosol)
   Genes: QPRT

3608. nicotinate D-ribonucleotide phosphohydrolase, EC 3.1.3.5
   H2O + nicotinate ribonucleotide => nicotinate D-ribonucleoside + Pi  (cytosol)
   Genes: ACP3

3609. ATP:beta-D-ribosylnicotinate 5-phosphotransferase
   ATP + nicotinate D-ribonucleoside => ADP + H+ + nicotinate ribonucleotide  (cytosol)
   Genes: NMRK2

3610. nicotinate D-ribonucleotide phosphohydrolase, EC 3.1.3.5
   H2O + nicotinate ribonucleotide => nicotinate D-ribonucleoside + Pi  (cytosol)
   Genes: NT5M

3611. ATP:beta-D-ribosylnicotinate 5-phosphotransferase
   ATP + nicotinate D-ribonucleoside => ADP + H+ + nicotinate ribonucleotide  (cytosol)
   Genes: NMRK1

3612. nicotinate D-ribonucleotide phosphohydrolase, EC 3.1.3.5
   H2O + nicotinate ribonucleotide => nicotinate D-ribonucleoside + Pi  (cytosol)
   Genes: NT5C2

3613. Nicotinate D-ribonucleoside:orthophosphate ribosyltransferase, EC 2.4.2.1
   nicotinate D-ribonucleoside + Pi => H+ + nicotinate + ribose-1-phosphate  (cytosol)
   Genes: PNP

3614. 5-phospho-alpha-D-ribose 1-diphosphate:nicotinate ligase (ADP, diphosphate-forming), EC 2.4.2.11
   H+ + nicotinate + PRPP => nicotinate ribonucleotide + PPi  (cytosol)
   Genes: NAPRT

3615. nicotinate D-ribonucleotide phosphohydrolase, EC 3.1.3.5
   H2O + nicotinate ribonucleotide => nicotinate D-ribonucleoside + Pi  (cytosol)
   Genes: NT5C1A

3616. nicotinate D-ribonucleotide phosphohydrolase, EC 3.1.3.5
   H2O + nicotinate ribonucleotide => nicotinate D-ribonucleoside + Pi  (cytosol)
   Genes: NT5C3A

3617. nicotinate D-ribonucleotide phosphohydrolase, EC 3.1.3.5
   H2O + nicotinate ribonucleotide => nicotinate D-ribonucleoside + Pi  (cytosol)
   Genes: NT5C

3618. nicotinate D-ribonucleotide phosphohydrolase, EC 3.1.3.5
   H2O + nicotinate ribonucleotide => nicotinate D-ribonucleoside + Pi  (cytosol)
   Genes: NT5E

3619. nicotinate D-ribonucleotide phosphohydrolase, EC 3.1.3.5
   H2O + nicotinate ribonucleotide => nicotinate D-ribonucleoside + Pi  (cytosol)
   Genes: NT5C3B

3620. nicotinate D-ribonucleotide phosphohydrolase, EC 3.1.3.5
   H2O + nicotinate ribonucleotide => nicotinate D-ribonucleoside + Pi  (cytosol)
   Genes: RBAK

3621. nicotinate D-ribonucleotide phosphohydrolase, EC 3.1.3.5
   H2O + nicotinate ribonucleotide => nicotinate D-ribonucleoside + Pi  (cytosol)
   Genes: NT5C1B

3622. ATP:nicotinamide-nucleotide adenylyltransferase, EC 2.7.7.1, 2.7.7.18
   ATP + H+ + nicotinate ribonucleotide => deamido-NAD + PPi  (cytosol)
   Genes: NMNAT2

3623. Deamino-NAD+ nucleotidohydrolase, EC 3.6.1.22, 3.6.1.9
   deamido-NAD + H2O => AMP + 2 H+ + nicotinate ribonucleotide  (cytosol)
   Genes: NUDT12

3624. ATP:nicotinamide-nucleotide adenylyltransferase, EC 2.7.7.1, 2.7.7.18
   ATP + H+ + nicotinate ribonucleotide => deamido-NAD + PPi  (cytosol)
   Genes: NMNAT3

3625. Deamino-NAD+ nucleotidohydrolase, EC 3.6.1.22, 3.6.1.9
   deamido-NAD + H2O => AMP + 2 H+ + nicotinate ribonucleotide  (cytosol)
   Genes: ENPP3

3626. ATP:nicotinamide-nucleotide adenylyltransferase, EC 2.7.7.1, 2.7.7.18
   ATP + H+ + nicotinate ribonucleotide => deamido-NAD + PPi  (cytosol)
   Genes: NMNAT1

3627. Deamino-NAD+ nucleotidohydrolase, EC 3.6.1.22, 3.6.1.9
   deamido-NAD + H2O => AMP + 2 H+ + nicotinate ribonucleotide  (cytosol)
   Genes: ENPP1

3628. Deamido-NAD+:L-glutamine amido-ligase (AMP-forming), EC 6.3.5.1
   ATP + deamido-NAD + glutamine + H2O => AMP + glutamate + H+ + NAD+ + PPi  (cytosol)
   Genes: NADSYN1

3629. (reversible), EC 3.5.1.-
   glutamate + glycine + S-[2-carboxy-1-(1H-imidazol-4-yl)ethyl]-L-cysteine => 2 H2O + S-[2-carboxy-1-(1H-imidazol-4-yl)ethyl]glutathione  (cytosol)
   Genes: SIRT2

3630. MAR05336_EXP_10, EC 3.5.1.-
   2 H2O + S-[2-carboxy-1-(1H-imidazol-4-yl)ethyl]glutathione => glutamate + glycine + S-[2-carboxy-1-(1H-imidazol-4-yl)ethyl]-L-cysteine  (cytosol)
   Genes: SIRT3

3631. (reversible), EC 3.5.1.-
   glutamate + glycine + S-[2-carboxy-1-(1H-imidazol-4-yl)ethyl]-L-cysteine => 2 H2O + S-[2-carboxy-1-(1H-imidazol-4-yl)ethyl]glutathione  (cytosol)
   Genes: SIRT3

3632. MAR05336_EXP_11, EC 3.5.1.-
   2 H2O + S-[2-carboxy-1-(1H-imidazol-4-yl)ethyl]glutathione => glutamate + glycine + S-[2-carboxy-1-(1H-imidazol-4-yl)ethyl]-L-cysteine  (cytosol)
   Genes: NTAQ1

3633. (reversible), EC 3.5.1.-
   glutamate + glycine + S-[2-carboxy-1-(1H-imidazol-4-yl)ethyl]-L-cysteine => 2 H2O + S-[2-carboxy-1-(1H-imidazol-4-yl)ethyl]glutathione  (cytosol)
   Genes: NTAQ1

3634. MAR05336_EXP_12, EC 3.5.1.-
   2 H2O + S-[2-carboxy-1-(1H-imidazol-4-yl)ethyl]glutathione => glutamate + glycine + S-[2-carboxy-1-(1H-imidazol-4-yl)ethyl]-L-cysteine  (cytosol)
   Genes: NTAN1

3635. (reversible), EC 3.5.1.-
   glutamate + glycine + S-[2-carboxy-1-(1H-imidazol-4-yl)ethyl]-L-cysteine => 2 H2O + S-[2-carboxy-1-(1H-imidazol-4-yl)ethyl]glutathione  (cytosol)
   Genes: NTAN1

3636. MAR05336_EXP_13, EC 3.5.1.-
   2 H2O + S-[2-carboxy-1-(1H-imidazol-4-yl)ethyl]glutathione => glutamate + glycine + S-[2-carboxy-1-(1H-imidazol-4-yl)ethyl]-L-cysteine  (cytosol)
   Genes: MACROD2

3637. (reversible), EC 3.5.1.-
   glutamate + glycine + S-[2-carboxy-1-(1H-imidazol-4-yl)ethyl]-L-cysteine => 2 H2O + S-[2-carboxy-1-(1H-imidazol-4-yl)ethyl]glutathione  (cytosol)
   Genes: MACROD2

3638. MAR05336_EXP_14, EC 3.5.1.-
   2 H2O + S-[2-carboxy-1-(1H-imidazol-4-yl)ethyl]glutathione => glutamate + glycine + S-[2-carboxy-1-(1H-imidazol-4-yl)ethyl]-L-cysteine  (cytosol)
   Genes: SIRT7

3639. (reversible), EC 3.5.1.-
   glutamate + glycine + S-[2-carboxy-1-(1H-imidazol-4-yl)ethyl]-L-cysteine => 2 H2O + S-[2-carboxy-1-(1H-imidazol-4-yl)ethyl]glutathione  (cytosol)
   Genes: SIRT7

3640. MAR05336_EXP_2, EC 3.5.1.-
   2 H2O + S-[2-carboxy-1-(1H-imidazol-4-yl)ethyl]glutathione => glutamate + glycine + S-[2-carboxy-1-(1H-imidazol-4-yl)ethyl]-L-cysteine  (cytosol)
   Genes: SIRT6

3641. (reversible), EC 3.5.1.-
   glutamate + glycine + S-[2-carboxy-1-(1H-imidazol-4-yl)ethyl]-L-cysteine => 2 H2O + S-[2-carboxy-1-(1H-imidazol-4-yl)ethyl]glutathione  (cytosol)
   Genes: SIRT6

3642. MAR05336_EXP_3, EC 3.5.1.-
   2 H2O + S-[2-carboxy-1-(1H-imidazol-4-yl)ethyl]glutathione => glutamate + glycine + S-[2-carboxy-1-(1H-imidazol-4-yl)ethyl]-L-cysteine  (cytosol)
   Genes: ACER3

3643. (reversible), EC 3.5.1.-
   glutamate + glycine + S-[2-carboxy-1-(1H-imidazol-4-yl)ethyl]-L-cysteine => 2 H2O + S-[2-carboxy-1-(1H-imidazol-4-yl)ethyl]glutathione  (cytosol)
   Genes: ACER3

3644. MAR05336_EXP_4, EC 3.5.1.-
   2 H2O + S-[2-carboxy-1-(1H-imidazol-4-yl)ethyl]glutathione => glutamate + glycine + S-[2-carboxy-1-(1H-imidazol-4-yl)ethyl]-L-cysteine  (cytosol)
   Genes: SIRT1

3645. (reversible), EC 3.5.1.-
   glutamate + glycine + S-[2-carboxy-1-(1H-imidazol-4-yl)ethyl]-L-cysteine => 2 H2O + S-[2-carboxy-1-(1H-imidazol-4-yl)ethyl]glutathione  (cytosol)
   Genes: SIRT1

3646. MAR05336_EXP_5, EC 3.5.1.-
   2 H2O + S-[2-carboxy-1-(1H-imidazol-4-yl)ethyl]glutathione => glutamate + glycine + S-[2-carboxy-1-(1H-imidazol-4-yl)ethyl]-L-cysteine  (cytosol)
   Genes: SIRT5

3647. (reversible), EC 3.5.1.-
   glutamate + glycine + S-[2-carboxy-1-(1H-imidazol-4-yl)ethyl]-L-cysteine => 2 H2O + S-[2-carboxy-1-(1H-imidazol-4-yl)ethyl]glutathione  (cytosol)
   Genes: SIRT5

3648. MAR05336_EXP_6, EC 3.5.1.-
   2 H2O + S-[2-carboxy-1-(1H-imidazol-4-yl)ethyl]glutathione => glutamate + glycine + S-[2-carboxy-1-(1H-imidazol-4-yl)ethyl]-L-cysteine  (cytosol)
   Genes: OARD1

3649. (reversible), EC 3.5.1.-
   glutamate + glycine + S-[2-carboxy-1-(1H-imidazol-4-yl)ethyl]-L-cysteine => 2 H2O + S-[2-carboxy-1-(1H-imidazol-4-yl)ethyl]glutathione  (cytosol)
   Genes: OARD1

3650. MAR05336_EXP_7, EC 3.5.1.-
   2 H2O + S-[2-carboxy-1-(1H-imidazol-4-yl)ethyl]glutathione => glutamate + glycine + S-[2-carboxy-1-(1H-imidazol-4-yl)ethyl]-L-cysteine  (cytosol)
   Genes: ACY3

3651. (reversible), EC 3.5.1.-
   glutamate + glycine + S-[2-carboxy-1-(1H-imidazol-4-yl)ethyl]-L-cysteine => 2 H2O + S-[2-carboxy-1-(1H-imidazol-4-yl)ethyl]glutathione  (cytosol)
   Genes: ACY3

3652. MAR05336_EXP_8, EC 3.5.1.-
   2 H2O + S-[2-carboxy-1-(1H-imidazol-4-yl)ethyl]glutathione => glutamate + glycine + S-[2-carboxy-1-(1H-imidazol-4-yl)ethyl]-L-cysteine  (cytosol)
   Genes: MACROD1

3653. (reversible), EC 3.5.1.-
   glutamate + glycine + S-[2-carboxy-1-(1H-imidazol-4-yl)ethyl]-L-cysteine => 2 H2O + S-[2-carboxy-1-(1H-imidazol-4-yl)ethyl]glutathione  (cytosol)
   Genes: MACROD1

3654. MAR05336_EXP_9, EC 3.5.1.-
   2 H2O + S-[2-carboxy-1-(1H-imidazol-4-yl)ethyl]glutathione => glutamate + glycine + S-[2-carboxy-1-(1H-imidazol-4-yl)ethyl]-L-cysteine  (cytosol)
   Genes: NAAA

3655. (reversible), EC 3.5.1.-
   glutamate + glycine + S-[2-carboxy-1-(1H-imidazol-4-yl)ethyl]-L-cysteine => 2 H2O + S-[2-carboxy-1-(1H-imidazol-4-yl)ethyl]glutathione  (cytosol)
   Genes: NAAA

3656. (reversible), EC 2.5.1.-
   S-[2-carboxy-1-(1H-imidazol-4-yl)ethyl]glutathione => GSH + urocanate  (cytosol)
   Genes: COX10

3657. MAR01367_EXP_1, EC 1.1.1.188, 2.5.1.18
   GSH + prostaglandin J2 => S-(PGJ2)-glutathione  (cytosol)
   Genes: MGST1

3658. (reversible), EC 1.1.1.188, 2.5.1.18
   S-(PGJ2)-glutathione => GSH + prostaglandin J2  (cytosol)
   Genes: MGST1

3659. MAR01367_EXP_10, EC 1.1.1.188, 2.5.1.18
   GSH + prostaglandin J2 => S-(PGJ2)-glutathione  (cytosol)
   Genes: MGST3

3660. (reversible), EC 1.1.1.188, 2.5.1.18
   S-(PGJ2)-glutathione => GSH + prostaglandin J2  (cytosol)
   Genes: MGST3

3661. MAR01367_EXP_11, EC 1.1.1.188, 2.5.1.18
   GSH + prostaglandin J2 => S-(PGJ2)-glutathione  (cytosol)
   Genes: PTGES

3662. (reversible), EC 1.1.1.188, 2.5.1.18
   S-(PGJ2)-glutathione => GSH + prostaglandin J2  (cytosol)
   Genes: PTGES

3663. MAR01367_EXP_12, EC 1.1.1.188, 2.5.1.18
   GSH + prostaglandin J2 => S-(PGJ2)-glutathione  (cytosol)
   Genes: GSTO1

3664. (reversible), EC 1.1.1.188, 2.5.1.18
   S-(PGJ2)-glutathione => GSH + prostaglandin J2  (cytosol)
   Genes: GSTO1

3665. MAR01367_EXP_13, EC 1.1.1.188, 2.5.1.18
   GSH + prostaglandin J2 => S-(PGJ2)-glutathione  (cytosol)
   Genes: HPGDS

3666. (reversible), EC 1.1.1.188, 2.5.1.18
   S-(PGJ2)-glutathione => GSH + prostaglandin J2  (cytosol)
   Genes: HPGDS

3667. MAR01367_EXP_14, EC 1.1.1.188, 2.5.1.18
   GSH + prostaglandin J2 => S-(PGJ2)-glutathione  (cytosol)
   Genes: GSTM4

3668. (reversible), EC 1.1.1.188, 2.5.1.18
   S-(PGJ2)-glutathione => GSH + prostaglandin J2  (cytosol)
   Genes: GSTM4

3669. MAR01367_EXP_15, EC 1.1.1.188, 2.5.1.18
   GSH + prostaglandin J2 => S-(PGJ2)-glutathione  (cytosol)
   Genes: GSTA4

3670. (reversible), EC 1.1.1.188, 2.5.1.18
   S-(PGJ2)-glutathione => GSH + prostaglandin J2  (cytosol)
   Genes: GSTA4

3671. MAR01367_EXP_16, EC 1.1.1.188, 2.5.1.18
   GSH + prostaglandin J2 => S-(PGJ2)-glutathione  (cytosol)
   Genes: GSTA3

3672. (reversible), EC 1.1.1.188, 2.5.1.18
   S-(PGJ2)-glutathione => GSH + prostaglandin J2  (cytosol)
   Genes: GSTA3

3673. MAR01367_EXP_17, EC 1.1.1.188, 2.5.1.18
   GSH + prostaglandin J2 => S-(PGJ2)-glutathione  (cytosol)
   Genes: GSTA5

3674. (reversible), EC 1.1.1.188, 2.5.1.18
   S-(PGJ2)-glutathione => GSH + prostaglandin J2  (cytosol)
   Genes: GSTA5

3675. MAR01367_EXP_18, EC 1.1.1.188, 2.5.1.18
   GSH + prostaglandin J2 => S-(PGJ2)-glutathione  (cytosol)
   Genes: AKR1C3

3676. (reversible), EC 1.1.1.188, 2.5.1.18
   S-(PGJ2)-glutathione => GSH + prostaglandin J2  (cytosol)
   Genes: AKR1C3

3677. MAR01367_EXP_19, EC 1.1.1.188, 2.5.1.18
   GSH + prostaglandin J2 => S-(PGJ2)-glutathione  (cytosol)
   Genes: GSTK1

3678. (reversible), EC 1.1.1.188, 2.5.1.18
   S-(PGJ2)-glutathione => GSH + prostaglandin J2  (cytosol)
   Genes: GSTK1

3679. MAR01367_EXP_2, EC 1.1.1.188, 2.5.1.18
   GSH + prostaglandin J2 => S-(PGJ2)-glutathione  (cytosol)
   Genes: GSTO2

3680. (reversible), EC 1.1.1.188, 2.5.1.18
   S-(PGJ2)-glutathione => GSH + prostaglandin J2  (cytosol)
   Genes: GSTO2

3681. MAR01367_EXP_20, EC 1.1.1.188, 2.5.1.18
   GSH + prostaglandin J2 => S-(PGJ2)-glutathione  (cytosol)
   Genes: GSTM2

3682. (reversible), EC 1.1.1.188, 2.5.1.18
   S-(PGJ2)-glutathione => GSH + prostaglandin J2  (cytosol)
   Genes: GSTM2

3683. MAR01367_EXP_21, EC 1.1.1.188, 2.5.1.18
   GSH + prostaglandin J2 => S-(PGJ2)-glutathione  (cytosol)
   Genes: GSTA1

3684. (reversible), EC 1.1.1.188, 2.5.1.18
   S-(PGJ2)-glutathione => GSH + prostaglandin J2  (cytosol)
   Genes: GSTA1

3685. MAR01367_EXP_22, EC 1.1.1.188, 2.5.1.18
   GSH + prostaglandin J2 => S-(PGJ2)-glutathione  (cytosol)
   Genes: GSTA2

3686. (reversible), EC 1.1.1.188, 2.5.1.18
   S-(PGJ2)-glutathione => GSH + prostaglandin J2  (cytosol)
   Genes: GSTA2

3687. MAR01367_EXP_3, EC 1.1.1.188, 2.5.1.18
   GSH + prostaglandin J2 => S-(PGJ2)-glutathione  (cytosol)
   Genes: GSTP1

3688. (reversible), EC 1.1.1.188, 2.5.1.18
   S-(PGJ2)-glutathione => GSH + prostaglandin J2  (cytosol)
   Genes: GSTP1

3689. MAR01367_EXP_4, EC 1.1.1.188, 2.5.1.18
   GSH + prostaglandin J2 => S-(PGJ2)-glutathione  (cytosol)
   Genes: MGST2

3690. (reversible), EC 1.1.1.188, 2.5.1.18
   S-(PGJ2)-glutathione => GSH + prostaglandin J2  (cytosol)
   Genes: MGST2

3691. MAR01367_EXP_5, EC 1.1.1.188, 2.5.1.18
   GSH + prostaglandin J2 => S-(PGJ2)-glutathione  (cytosol)
   Genes: GSTZ1

3692. (reversible), EC 1.1.1.188, 2.5.1.18
   S-(PGJ2)-glutathione => GSH + prostaglandin J2  (cytosol)
   Genes: GSTZ1

3693. MAR01367_EXP_6, EC 1.1.1.188, 2.5.1.18
   GSH + prostaglandin J2 => S-(PGJ2)-glutathione  (cytosol)
   Genes: GSTT2B

3694. (reversible), EC 1.1.1.188, 2.5.1.18
   S-(PGJ2)-glutathione => GSH + prostaglandin J2  (cytosol)
   Genes: GSTT2B

3695. MAR01367_EXP_7, EC 1.1.1.188, 2.5.1.18
   GSH + prostaglandin J2 => S-(PGJ2)-glutathione  (cytosol)
   Genes: GSTM1

3696. (reversible), EC 1.1.1.188, 2.5.1.18
   S-(PGJ2)-glutathione => GSH + prostaglandin J2  (cytosol)
   Genes: GSTM1

3697. MAR01367_EXP_8, EC 1.1.1.188, 2.5.1.18
   GSH + prostaglandin J2 => S-(PGJ2)-glutathione  (cytosol)
   Genes: GSTM5

3698. (reversible), EC 1.1.1.188, 2.5.1.18
   S-(PGJ2)-glutathione => GSH + prostaglandin J2  (cytosol)
   Genes: GSTM5